One subsystem of EMBL GEMs Finegoldia magna ATCC 29328, a genome-scale metabolic model of Finegoldia magna ATCC 29328: 5 reactions and 6 genes.
The model file names no subsystems; reactions are grouped by the subsystem or pathway that their identifiers have in BiGG, VMH, KEGG or MetaCyc, so a group may be only a fragment of its pathway.

1. Alanine racemase, EC 5.1.1.1
   L-Alanine <=> D-Alanine  (cytosol)
   Genes: WP_012290886.1

2. L-asparaginase, EC 3.5.1.38
   L-Asparagine + H2O => L-Aspartate + Ammonium  (cytosol)
   Genes: WP_012290505.1

3. Asparagine synthetase, EC 6.3.1.1
   L-Aspartate + ATP + Ammonium => AMP + L-Asparagine + H+ + Diphosphate  (cytosol)
   Genes: WP_012290682.1

4. L-aspartase, EC 4.3.1.1
   L-Aspartate => Fumarate + Ammonium  (cytosol)
   Genes: WP_041250587.1

5. Aspartate transaminase, EC 2.6.1.1
   2-Oxoglutarate + L-Aspartate <=> L-Glutamate + Oxaloacetate  (cytosol)
   Genes: WP_012290241.1 or WP_012290603.1

Subsystem: Alanine and Aspartate Metabolism